One subsystem of filtered-Reactions.tbl (DriesClose/Validation-PaRMMoSaHN), a genome-scale metabolic model of an organism or community that the file does not name: 7 reactions and 6 genes.

1. 3-aminopropanal:NAD+ oxidoreductase, EC 1.2.1.3, 1.1.1.70
   2 H+ + NADH + beta-Alanine <=> H2O + NAD + 3-Aminopropanal  (cytosol)
   Genes: BCPNCO_18690 or BCPNCO_19415
   KEGG R00904; MetaNetX MNXR95748

2. putrescine:2-oxoglutarate aminotransferase, EC 2.6.1.82
   2-Oxoglutarate + Putrescine => L-Glutamate + 4-Aminobutanal  (cytosol)
   Genes: BCPNCO_02075 or BCPNCO_07120 or BCPNCO_12225
   KEGG R01155; MetaNetX MNXR103337

3. 5-Aminopentanoate:2-oxoglutarate aminotransferase, EC 2.6.1.48
   2-Oxoglutarate + 5-Aminopentanoate <=> L-Glutamate + 5-Oxopentanoate  (cytosol)
   Genes: BCPNCO_02075 or BCPNCO_07445
   KEGG R02274; MetaNetX MNXR95904

4. glutarate-semialdehyde:NAD+ oxidoreductase, EC 1.2.1.20
   H2O + NAD + 5-Oxopentanoate <=> 2 H+ + NADH + Glutarate  (cytosol)
   Genes: BCPNCO_18690
   KEGG R02401; MetaNetX MNXR102248

5. 4-aminobutanal:NAD+ 1-oxidoreductase, EC 1.2.1.3, 1.1.1.70
   H2O + NAD + 4-Aminobutanal => 2 H+ + NADH + GABA  (cytosol)
   Genes: BCPNCO_18690 or BCPNCO_19415
   KEGG R02549; MetaNetX MNXR95191

6. rxn05118, EC 2.6.1.82
   4-Aminobutanal <=> H2O + 1-Pyrroline  (cytosol)
   Genes: BCPNCO_02075 or BCPNCO_07120 or BCPNCO_12225
   KEGG R07408; MetaNetX MNXR103470

7. 1-pyrroline dehydrogenase, EC 1.2.1.19, 1.5.1.35
   2 H2O + NAD + 1-Pyrroline => 2 H+ + NADH + GABA  (cytosol)
   Genes: BCPNCO_18690
   MetaNetX MNXR114986

Genes: BCPNCO_18690, BCPNCO_19415, BCPNCO_02075, BCPNCO_07120, BCPNCO_12225, BCPNCO_07445

Subsystem: L-lysine degradation I